thiamine formation from pyrithiamine and oxythiamine (yeast) in an organism or community that the file does not name
Subsystem of output_orthofinder_from_HS (PaulineGHG/aucomana), a genome-scale metabolic model of an organism or community that the file does not name. It holds 3 reactions and 3 genes.

1. phosphomethylpyrimidine kinase (PYRIMSYN3-RXN)
   4-amino-2-methyl-5-(phosphooxymethyl)pyrimidine + ATP => 4-amino-2-methyl-5-(diphosphooxymethyl)pyrimidine + ADP  (cytosol)
   Genes: EC042_2335

2. thiamine-phosphate pyrophosphorylase (THI-P-SYN-RXN)
   4-methyl-5-(2-phosphooxyethyl)thiazole + 4-amino-2-methyl-5-(diphosphooxymethyl)pyrimidine + H+ => thiamine phosphate + diphosphate  (cytosol)
   Genes: EC042_4360

3. hydroxyethylthiazole kinase (THIAZOLSYN3-RXN)
   ATP + 5-(2-hydroxyethyl)-4-methylthiazole => H+ + ADP + 4-methyl-5-(2-phosphooxyethyl)thiazole  (cytosol)
   Genes: EC042_2336